One subsystem of A_muciniphila (behzadk/ParaGEM), a genome-scale metabolic model of an organism or community that the file does not name: 3 reactions and 2 genes.
The model file names no subsystems; reactions are grouped by the subsystem or pathway that their identifiers have in BiGG, VMH, KEGG or MetaCyc, so a group may be only a fragment of its pathway.

reaction | equation | compartment | EC | gene rule | PMID
DCMP deaminase | DCMP + H+ + H2O <=> DUMP + Ammonium | cytosol | 3.5.4.12 | ACD04179_1 | -
Pyruvate kinase(5) | H+ + IDP + Phosphoenolpyruvate => ITP + Pyruvate | cytosol | 2.7.1.40 | ACD04269_1 | -
Uridine kinase (ITP:Uridine) | ITP + Uridine => H+ + IDP + UMP | cytosol | 2.7.1.48 | - | -

Subsystem: Pyrimidine metabolism